TRUNC_100 (petemeng/metagenomics-best-practices): CDP-diacylglycerol biosynthesis II
Organism: an organism or community that the file does not name
34 reactions and 2 genes.

- H+ + NADH + Glycerone-phosphate => NAD + Glycerol-3-phosphate in the cytosol. sn-Glycerol-3-phosphate:NAD+ 2-oxidoreductase (EC 1.1.1.94), encoded by TRUNC_100__k141_42102_20.
- H+ + NADPH + Glycerone-phosphate => NADP + Glycerol-3-phosphate in the cytosol. sn-Glycerol-3-phosphate:NADP+ 2-oxidoreductase (EC 1.1.1.94), encoded by TRUNC_100__k141_42102_20.
- Acyl-CoA + 2-Acyl-sn-glycerol 3-phosphate => H+ + CoA + 1,2-diacyl-sn-glycerol 3-phosphate in the cytosol. Acyl-CoA:2-acyl-sn-glycerol-3-phosphate O-acyltransferase (EC 2.3.1.51), encoded by TRUNC_100__k141_42448_5.
- CTP + 1,2-diacyl-sn-glycerol 3-phosphate <=> H+ + PPi + CDP-diacylglycerol in the cytosol. CTP:phosphatidate cytidyltransferase (EC 2.7.7.41), no gene assigned.
- H+ + Dodecanoyl-ACP + 1-dodecanoyl-sn-glycerol 3-phosphate => ACP + 1,2-didodecanoyl-sn-glycerol 3-phosphate in the cytosol. 1-tetradecanoyl-sn-glycerol 3-phosphate O-acyltransferase (n-C12:0) (EC 2.3.1.51), encoded by TRUNC_100__k141_42448_5.
- H+ + Myristoyl-ACP + 1-tetradecanoyl-sn-glycerol 3-phosphate <=> ACP + 1,2-ditetradecanoyl-sn-glycerol 3-phosphate in the cytosol. 1-tetradecanoyl-sn-glycerol 3-phosphate O-acyltransferase (n-C14:0) (EC 2.3.1.51), encoded by TRUNC_100__k141_42448_5.
- CTP + 1,2-ditetradecanoyl-sn-glycerol 3-phosphate => H+ + PPi + CDP-1,2-ditetradecanoylglycerol in the cytosol. CDP-diacylglycerol synthetase (n-C14:0) (EC 2.7.7.41), no gene assigned.
- CTP + 1,2-didodecanoyl-sn-glycerol 3-phosphate => H+ + PPi + CDP-1,2-didodecanoylglycerol in the cytosol. CDP-diacylglycerol synthetase (n-C12:0) (EC 2.7.7.41), no gene assigned.
- Tetradecenoyl-ACP + 1-tetradec-7-enoyl-sn-glycerol 3-phosphate => ACP + 1,2-ditetradec-7-enoyl-sn-glycerol 3-phosphate in the cytosol. 1-tetradec-7-enoyl-sn-glycerol 3-phosphate O-acyltransferase (n-C14:1) (EC 2.3.1.51), encoded by TRUNC_100__k141_42448_5.
- CTP + 1,2-ditetradec-7-enoyl-sn-glycerol 3-phosphate => H+ + PPi + CDP-1,2-ditetradec-7-enoylglycerol in the cytosol. CDP-diacylglycerol synthetase (n-C14:1) (EC 2.7.7.41), no gene assigned.
- Palmitoyl-ACP + 1-hexadecanoyl-sn-glycerol 3-phosphate => ACP + 1,2-dihexadecanoyl-sn-glycerol 3-phosphate in the cytosol. 1-hexadecanoyl-sn-glycerol 3-phosphate O-acyltransferase (n-C16:0) (EC 2.3.1.51), encoded by TRUNC_100__k141_42448_5.
- CTP + 1,2-dihexadecanoyl-sn-glycerol 3-phosphate => H+ + PPi + CDP-1,2-dihexadecanoylglycerol in the cytosol. CDP-diacylglycerol synthetase (n-C16:0) (EC 2.7.7.41), no gene assigned.
- Hexadecenoyl-ACP + 1-hexadec-9-enoyl-sn-glycerol 3-phosphate => ACP + 1,2-dihexadec-9-enoyl-sn-glycerol 3-phosphate in the cytosol. 1-hexadec-7-enoyl-sn-glycerol 3-phosphate O-acyltransferase (n-C16:1) (EC 2.3.1.51), encoded by TRUNC_100__k141_42448_5.
- CTP + 1,2-dihexadec-9-enoyl-sn-glycerol 3-phosphate => H+ + PPi + CDP-1,2-dihexadec-9-enoylglycerol in the cytosol. CDP-diacylglycerol synthetase (n-C16:1) (EC 2.7.7.41), no gene assigned.
- H+ + Octadecanoyl-ACP + 1-octadecanoyl-sn-glycerol 3-phosphate => ACP + 1,2-dioctadecanoyl-sn-glycerol 3-phosphate in the cytosol. 1-octadecanoyl-sn-glycerol 3-phosphate O-acyltransferase (n-C18:0) (EC 2.3.1.51), encoded by TRUNC_100__k141_42448_5.
- CTP + 1,2-dioctadecanoyl-sn-glycerol 3-phosphate => H+ + PPi + CDP-1,2-dioctadecanoylglycerol in the cytosol. CDP-diacylglycerol synthetase (n-C18:0) (EC 2.7.7.41), no gene assigned.
- Octadecenoyl-ACP + 1-octadec-11-enoyl-sn-glycerol 3-phosphate => ACP + 1,2-dioctadec-11-enoyl-sn-glycerol 3-phosphate in the cytosol. 1-octadec-7-enoyl-sn-glycerol 3-phosphate O-acyltransferase (n-C18:1) (EC 2.3.1.51), encoded by TRUNC_100__k141_42448_5.
- CTP + 1,2-dioctadec-11-enoyl-sn-glycerol 3-phosphate => H+ + PPi + CDP-1,2-dioctadec-11-enoylglycerol in the cytosol. CDP-diacylglycerol synthetase (n-C18:1) (EC 2.7.7.41), no gene assigned.
- Palmitoyl-CoA + 1-hexadecanoyl-sn-glycerol 3-phosphate => CoA + 1,2-dihexadecanoyl-sn-glycerol 3-phosphate in the cytosol. palmitoyl-1-acylglycerol-3-phosphate O-acyltransferase (EC 2.3.1.51), encoded by TRUNC_100__k141_42448_5.
- H+ + Myristoyl-CoA + 1-tetradecanoyl-sn-glycerol 3-phosphate => CoA + 1,2-ditetradecanoyl-sn-glycerol 3-phosphate in the cytosol. myristoyl-1-acylglycerol-3-phosphate O-acyltransferase (EC 2.3.1.51), encoded by TRUNC_100__k141_42448_5.
- H+ + strcoa + 1-octadecanoyl-sn-glycerol 3-phosphate => CoA + 1,2-dioctadecanoyl-sn-glycerol 3-phosphate in the cytosol. stearoyl-1-acylglycerol-3-phosphate O-acyltransferase (EC 2.3.1.51), encoded by TRUNC_100__k141_42448_5.
- fa11coa + 1-isoheptadecanoyl-sn-glycerol 3-phosphate => H+ + CoA + 1,2-diisoheptadecanoyl-sn-glycerol 3-phosphate in the cytosol. isoheptadecanoyl-1-acylglycerol-3-phosphate O-acyltransferase (EC 2.3.1.51), encoded by TRUNC_100__k141_42448_5.
- CTP + 1,2-diisoheptadecanoyl-sn-glycerol 3-phosphate <=> H+ + PPi + CDP-1,2-diisoheptadecanoylglycerol in the cytosol. isoheptadecanoyl-phosphatidate cytidylyltransferase (EC 2.7.7.41), no gene assigned.
- fa12coa + 1-anteisoheptadecanoyl-sn-glycerol 3-phosphate => H+ + CoA + 1,2-dianteisoheptadecanoyl-sn-glycerol 3-phosphate in the cytosol. anteisoheptadecanoyl-1-acylglycerol-3-phosphate O-acyltransferase (EC 2.3.1.51), encoded by TRUNC_100__k141_42448_5.
- CTP + 1,2-dianteisoheptadecanoyl-sn-glycerol 3-phosphate <=> H+ + PPi + CDP-1,2-dianteisoheptadecanoylglycerol in the cytosol. anteisoheptadecanoyl-phosphatidate cytidylyltransferase (EC 2.7.7.41), no gene assigned.
- fa1coa + 1-isotetradecanoyl-sn-glycerol 3-phosphate => H+ + CoA + 1,2-diisotetradecanoyl-sn-glycerol 3-phosphate in the cytosol. isotetradecanoyl-1-acylglycerol-3-phosphate O-acyltransferase (EC 2.3.1.51), encoded by TRUNC_100__k141_42448_5.
- CTP + 1,2-diisotetradecanoyl-sn-glycerol 3-phosphate <=> H+ + PPi + CDP-1,2-diisotetradecanoylglycerol in the cytosol. isotetradecanoyl-phosphatidate cytidylyltransferase (EC 2.7.7.41), no gene assigned.
- fa3coa + 1-isopentadecanoyl-sn-glycerol 3-phosphate => H+ + CoA + 1,2-diisopentadecanoyl-sn-glycerol 3-phosphate in the cytosol. isopentadecanoyl-1-acylglycerol-3-phosphate O-acyltransferase (EC 2.3.1.51), encoded by TRUNC_100__k141_42448_5.
- CTP + 1,2-diisopentadecanoyl-sn-glycerol 3-phosphate <=> H+ + PPi + CDP-1,2-diisopentadecanoylglycerol in the cytosol. isopentadecanoyl-phosphatidate cytidylyltransferase (EC 2.7.7.41), no gene assigned.
- fa4coa + 1-anteisopentadecanoyl-sn-glycerol 3-phosphate => H+ + CoA + 1,2-dianteisopentadecanoyl-sn-glycerol 3-phosphate in the cytosol. anteisopentadecanoyl-1-acylglycerol-3-phosphate O-acyltransferase (EC 2.3.1.51), encoded by TRUNC_100__k141_42448_5.
- CTP + 1,2-dianteisopentadecanoyl-sn-glycerol 3-phosphate <=> H+ + PPi + CDP-1,2-dianteisopentadecanoylglycerol in the cytosol. anteisopentadecanoyl-phosphatidate cytidylyltransferase (EC 2.7.7.41), no gene assigned.
- fa6coa + 1-isohexadecanoyl-sn-glycerol 3-phosphate => H+ + CoA + 1,2-diisohexadecanoyl-sn-glycerol 3-phosphate in the cytosol. isohexadecanoyl-1-acylglycerol-3-phosphate O-acyltransferase (EC 2.3.1.51), encoded by TRUNC_100__k141_42448_5.
- CTP + 1,2-diisohexadecanoyl-sn-glycerol 3-phosphate <=> H+ + PPi + CDP-1,2-diisohexadecanoylglycerol in the cytosol. isohexadecanoyl-phosphatidate cytidylyltransferase (EC 2.7.7.41), no gene assigned.
- CTP + 2-O-(3’-hydroxy)geranyl-3-O-geranyl-sn-glycerol => PPi + CDP-2-O-(3’-hydroxy)geranyl-3-O-geranyl-sn-glycerol in the cytosol. CDP-2-O-(3'-hydroxy)geranyl-3-O-geranyl-sn-glycerol synthase (EC 2.7.7.41), no gene assigned.

Genes: TRUNC_100__k141_42102_20, TRUNC_100__k141_42448_5